Secondary Metabolites: Trehalose Biosynthesis and Metabolism (SMP0457893)

Organism: Escherichia coli 042
Category: Metabolite Pathway / Metabolic
Propagated by homology from SMP0000984

Description
Threhalose biosynthesis begins with an Alpha-D-glucose-1-phosphate interacting with an ATP through a glucose-1-phosphate adenylyltransferase resulting in the release of a pyrophosphate and an ADP-glucose. The latter compound interacts in a reversible reaction with an amylose through a glycogen synthase resulting in the release of an ADP and an amylose. Amylose then interacts in a reversible reaction with 1,4-α-glucan branching enzyme resulting in a glycogen Glycogen can also be produced by a reversible reaction with Amylose through a maltodextrin phosphorylase, releasing a phosphate and a glycogen. Glycogen is then transformed into trehalose through a glycogen debranching enzyme. Alpha Alpha Trehalose can be degraded by reacting with with a water molecule through a cytoplasmic trehalase resulting in the release of a Beta-D-glucose and an Alpha-D-glucose.phosphorylated resulting in a Beta-D-glucose 6-phosphate. This compound is phosphorylated and can then join glycolysis Alpha Alpha Trehalose can be degraded in the periplasmic space by reacting with with a water molecule through a periplasmic trehalase resulting in the release of a Beta-D-glucose and an Alpha-D-glucose. The beta-D-glucose can be transported into the cytosol through a PTS permease where it is phosphorylated resulting in a Beta-D-glucose 6-phosphate. This compound can then join glycolysis

References
PMID 3097003, PMID 9278503, PMID 16738553, PMID 15687211, PMID 8041620, PMID 9023215, PMID 9205837, PMID 3013861, PMID 1710760, PMID 2671658, PMID 8905232, PMID 6283313, PMID 3037809, PMID 1339262, PMID 1320612, PMID 6300111, PMID 3023349